Sulfur cycle - Pecten maximus (king scallop)
KEGG pathway pmax01320
Organism: Pecten maximus (king scallop) (Eukaryotes > Animals > other Protostomes > Mollusks)
Derived from the reference map by orthology, which does not show that the pathway is active here.
Class: Pathway map

[Reactions]
* Sulfate => Adenylyl sulfate. ATP + Sulfate <=> Diphosphate + Adenylyl sulfate (R00529, EC 2.7.7.4). Catalysed by 3'-phosphoadenosine 5'-phosphosulfate synthase: 117321772.
* Adenylyl sulfate => 3'-Phosphoadenylyl sulfate. ATP + Adenylyl sulfate <=> ADP + 3'-Phosphoadenylyl sulfate (R00509, EC 2.7.1.25). Catalysed by 3'-phosphoadenosine 5'-phosphosulfate synthase: 117321772.
* Sulfite => Hydrogen sulfide. Hydrogen sulfide + 3 NADP+ + 3 H2O <=> Sulfite + 3 NADPH + 3 H+ (R00858, EC 1.8.1.2). Catalysed by sulfite reductase (NADPH) flavoprotein alpha-component: 117316773.
* Hydrogen sulfide => L-Cysteine. O-Acetyl-L-serine + Hydrogen sulfide <=> L-Cysteine + Acetate (R00897, EC 2.5.1.47). Catalysed by cysteine synthase: 117323779.
